Genome-scale model of Yarrowia lipolytica W29 (yhong075-sketch/iyali26_gem): Glycolysis/Gluconeogenesis
Organism: Yarrowia lipolytica
27 reactions and 37 genes.

1. acetyl-CoA synthetase nuclear, EC 6.2.1.1
   acetate + ATP + CoA -> acetyl-CoA + AMP + diphosphate  (nucleus)
   Genes: YALI1_F08845g [YALI1F08845g] Closed in the default model.

2. alcohol dehydrogenase (ethanol to acetaldehyde), EC 1.1.1.1
   NAD + ethanol <-> NADH + acetaldehyde  (cytoplasm)
   Genes: COBRAProtein119 [YALI1A15227g] or YALI1_A16292g [YALI1A16292g] or YALI1_D33961g [YALI1D33961g] or COBRAProtein122 [YALI1E09329g] or COBRAProtein123 [YALI1E21128g]

3. acetaldehyde condensation
   2 acetaldehyde -> (R)-acetoin  (cytoplasm)
   Genes: YALI1_D12832g [YALI1D12832g] or YALI1_D08884g [YALI1D08884g]

4. aldehyde dehydrogenase (acetaldehyde, NADP), EC 1.2.1.5, 1.2.1.4
   H2O + NADP(+)_C21H28N7O17P3 + acetaldehyde -> H+_p+1 + NADPH + acetate  (cytoplasm)
   Genes: YALI1_C04093g [YALI1C04093g] or YALI1_D10197g [YALI1D10197g] or COBRAProtein147 [YALI1E00588g] or YALI1_F06858g [YALI1F06858g]

5. diphosphoglyceromutase, EC 5.4.2.1, 5.4.2.4
   1,3-bisphospho-D-glycerate <-> H+_p+1 + 2,3-bisphospho-D-glyceric acid  (cytoplasm)
   Genes: YALI1_B04138g [YALI1B04138g]

6. enolase, EC 4.2.1.11
   2-phospho-D-glyceric acid + 3 H+_p+1 <-> H2O + phosphoenolpyruvate  (cytoplasm)
   Genes: COBRAProtein296 [YALI1F22436g]

7. pyruvate kinase, EC 2.7.1.40
   phosphoenolpyruvate + ADP -> pyruvate + ATP  (cytoplasm)
   Genes: COBRAProtein600 [YALI1F12842g]

8. pyruvate decarboxylase (acetoin-forming), EC 4.1.1.1
   pyruvate + acetaldehyde -> CO2 + (R)-acetoin  (cytoplasm)
   Genes: YALI1_D12832g [YALI1D12832g] or YALI1_D08884g [YALI1D08884g]

9. fructose-bisphosphate aldolase, EC 4.1.2.13
   D-fructose 1,6-bisphosphate <-> dihydroxyacetone phosphate + glyceraldehyde 3-phosphate + 4 H+_p+1  (cytoplasm)
   Genes: COBRAProtein267 [YALI1E30886g]

10. glucose-6-phosphate isomerase, EC 5.3.1.9
   D-glucose 6-phosphate <-> D-fructose 6-phosphate + 2 H+_p+1  (cytoplasm)
   Genes: YALI1_F11049g [YALI1F11049g]

11. glyceraldehyde-3-phosphate dehydrogenase, EC 1.2.1.12
   phosphate + NAD + glyceraldehyde 3-phosphate <-> 2 H+_p+1 + NADH + 1,3-bisphospho-D-glycerate  (cytoplasm)
   Genes: COBRAProtein378 [YALI1C08262g]

12. phosphofructokinase, EC 2.7.1.11
   ATP + D-fructose 6-phosphate + 2 H+_p+1 -> ADP + D-fructose 1,6-bisphosphate  (cytoplasm)
   Genes: COBRAProtein563 [YALI1D20222g]

13. fructose-bisphosphatase, EC 3.1.3.11
   H2O + D-fructose 1,6-bisphosphate -> phosphate + D-fructose 6-phosphate + 2 H+_p+1  (cytoplasm)
   Genes: YALI1_A15925g [YALI1A15925g]

14. phosphoglycerate kinase, EC 2.7.2.3
   ADP + 1,3-bisphospho-D-glycerate + H+_p+1 <-> ATP + 3-phosphoglycerate  (cytoplasm)
   Genes: COBRAProtein567 [YALI1D15424g]

15. phosphoglycerate mutase, EC 5.4.2.1, 5.4.2.11, 5.4.2.12
   3-phosphoglycerate <-> 2-phospho-D-glyceric acid  (cytoplasm)
   Genes: YALI1_B04138g [YALI1B04138g]

16. triose-phosphate isomerase, EC 5.3.1.1
   dihydroxyacetone phosphate <-> glyceraldehyde 3-phosphate  (cytoplasm)
   Genes: COBRAProtein647 [YALI1F07847g]

17. D-glyceraldehyde-3-phosphate aldose-ketose-isomerase, EC 5.3.1.1
   glyceraldehyde 3-phosphate <-> Glyceron phosphate  (cytoplasm)
   Genes: YALI1_F02481g [YALI1F02481g] or COBRAProtein647 [YALI1F07847g]

18. acetyl-CoA synthetase, EC 6.2.1.1
   CoA + ATP + acetate -> acetyl-CoA + AMP + diphosphate  (cytoplasm)
   Genes: YALI1_F08845g [YALI1F08845g]

19. acetaldehyde dehydrogenase, EC 1.2.1.3
   H2O + NAD + acetaldehyde -> NADH + acetate  (cytoplasm)
   Genes: YALI1_C04093g [YALI1C04093g] or YALI1_D10197g [YALI1D10197g] or COBRAProtein147 [YALI1E00588g] or YALI1_F06858g [YALI1F06858g]

20. mitochondrial alcohol dehydrogenase
   NADH + acetaldehyde <-> NAD + ethanol  (mitochondria)
   Genes: YALI1_D02041g [YALI1D02041g] or YALI1_C08017g [YALI1C08017g] or COBRAProtein140 [YALI1E15452g] or COBRAProtein119 [YALI1A15227g] or YALI1_F32330g [YALI1F32330g] or YALI1_F11481g [YALI1F11481g] or YALI1_B11402g [YALI1B11402g] or YALI1_E23809g [YALI1E23809g] or YALI1_F37194g [YALI1F37194g]

21. aldehyde dehydrogenase (acetylaldehyde, NAD), EC 1.2.1.3, 1.2.1.5
   H2O + NAD + acetaldehyde -> NADH + acetate  (mitochondria)
   Genes: YALI1_C04093g [YALI1C04093g] or YALI1_D10197g [YALI1D10197g] or COBRAProtein147 [YALI1E00588g] or YALI1_F06858g [YALI1F06858g]

22. acetyl-CoA synthetase, EC 6.2.1.1
   ATP + CoA + acetate -> AMP + acetyl-CoA + diphosphate  (mitochondria)
   Genes: YALI1_F08845g [YALI1F08845g] Closed in the default model.

23. aldehyde dehydrogenase (acetylaldehyde, NADP), EC 1.2.1.5, 1.2.1.4
   H2O + NADP(+)_C21H28N7O17P3 + acetaldehyde -> H+_p+1 + NADPH + acetate  (mitochondria)
   Genes: YALI1_C04093g [YALI1C04093g] or YALI1_D10197g [YALI1D10197g] or COBRAProtein147 [YALI1E00588g] or YALI1_F06858g [YALI1F06858g]

24. hexokinase (D-glucose:ATP), EC 2.7.1.1, 2.7.1.-
   ATP + D-glucose -> ADP + D-glucose 6-phosphate  (cytoplasm)
   Genes: COBRAProtein414 [YALI1B29133g] or YALI1_E18539g [YALI1E18539g]

25. phosphoglucomutase, EC 5.4.2.2
   D-glucose 6-phosphate <-> D-glucose 1-phosphate  (cytoplasm)
   Genes: YALI1_E02616g [YALI1E02616g]

26. phosphoenolpyruvate carboxykinase, EC 4.1.1.49
   ATP + oxaloacetate -> CO2 + phosphoenolpyruvate + ADP  (cytoplasm)
   Genes: YALI1_C24367g [YALI1C24367g]

27. Acetaldehyde:NAD+ oxidoreductase, EC 1.2.1.3, 1.2.1.5
   H2O + NAD + acetaldehyde -> NADH + acetate  (mitochondria)
   Genes: YALI1_B02194g [YALI1B02194g] or YALI1_C04093g [YALI1C04093g] or COBRAProtein147 [YALI1E00588g] or YALI1_F31215g [YALI1F31215g]

Genes: YALI1_D12832g, YALI1_D08884g, YALI1_F08845g, COBRAProtein119, YALI1_A16292g, YALI1_D33961g, COBRAProtein122, COBRAProtein123, YALI1_D02041g, YALI1_C08017g, COBRAProtein140, YALI1_F32330g, YALI1_F11481g, YALI1_B11402g, YALI1_E23809g, YALI1_F37194g, YALI1_C04093g, YALI1_D10197g, COBRAProtein147, YALI1_F06858g, YALI1_B04138g, COBRAProtein296, YALI1_A15925g, COBRAProtein267, YALI1_F11049g, COBRAProtein378, COBRAProtein414, YALI1_E18539g, YALI1_C24367g, COBRAProtein563, YALI1_E02616g, COBRAProtein567, COBRAProtein600, COBRAProtein647, YALI1_B02194g, YALI1_F31215g, YALI1_F02481g